Reactions with no subsystem in an organism or community that the file does not name (part 357 of 494)
Subsystem of ME_matrix_GlcAer_WT (opencobra/cobratoolbox), a genome-scale metabolic model of an organism or community that the file does not name. It holds 61636 reactions.

- GreA_mono + GreB_mono + Mfd_mono + NusA_mono + NusG_mono + Rho_hexa + RpoZ_mono + transcr_ini_TU00236_cplx <-> transcr_elo_TU00236_cplx. tscr_elo_TU00236_ini_rho_dep, no gene assigned.
- 2407 ATP C10H12N5O13P3 + 2611 CTP C9H12N3O14P3 + 2990 GTP C10H12N5O14P3 + 3 H2O + transcr_elo_TU00236_cplx + 2218 UTP C9H11N2O15P3 -> GreA_mono_inact + GreB_mono_inact + Mfd_mono_inact + NusA_mono_inact + NusG_mono_inact + Rho_hexa_inact + RpoZ_mono_inact + TU00236_DNA_neu + TU00236_mRNA + 3 ADP C10H12N5O10P2 + 3 H+ + hRNAP_inact + 3 Phosphate + 10223 Diphosphate. tscr_elo_term_TU00236_rho_dep, no gene assigned.
- RNase_III_dim + TU00236_mRNA <-> TU00236_mRNA_cleav_cplx. TU00236_cleavage_cplx, no gene assigned.
- TU00236_mRNA_cleav_cplx + 282 H2O -> RNase_III_dim_inact + 78 AMP C10H12N5O7P + b4167_v2_mRNA + b4168_v2_mRNA + b4169_v2_mRNA + b4170_v2_mRNA + b4171_v2_mRNA + b4172_v2_mRNA + b4173_v2_mRNA + b4174_v2_mRNA + b4175_v2_mRNA + 54 CMP C9H12N3O8P + 77 GMP C10H12N5O8P + 282 H+ + 65 UMP C9H11N2O9P. TU00236_cleavage, no gene assigned.
- b4167_v2_mRNA -> b4167_mRNA_1. b4167_v2_mRNA_CONV, no gene assigned.
- b4167_mRNA_1 + 15 fmet_tRNA_met + 15 H2O + 15 rib_30_ini + 15 rib_50 -> 15 IF1_inact + 15 IF2-GDP + 15 IF3_inact + 15 H+ + 15 Phosphate + rib_ini_b4167_15. tl_ini_b4167_15_rib, no gene assigned.
- b4167_mRNA_1 + fmet_tRNA_met + H2O + rib_30_ini + rib_50 -> IF1_inact + IF2-GDP + IF3_inact + H+ + Phosphate + rib_ini_b4167_1. tl_ini_b4167_1_rib, no gene assigned.
- b4167_mRNA_1 + 30 fmet_tRNA_met + 30 H2O + 30 rib_30_ini + 30 rib_50 -> 30 IF1_inact + 30 IF2-GDP + 30 IF3_inact + 30 H+ + 30 Phosphate + rib_ini_b4167_30. tl_ini_b4167_30_rib, no gene assigned.
- b4168_v2_mRNA -> b4168_mRNA_1. b4168_v2_mRNA_CONV, no gene assigned.
- b4168_mRNA_1 + fmet_tRNA_met + H2O + rib_30_ini + rib_50 -> IF1_inact + IF2-GDP + IF3_inact + H+ + Phosphate + rib_ini_b4168_1. tl_ini_b4168_1_rib, no gene assigned.
- b4168_mRNA_1 + 4 fmet_tRNA_met + 4 H2O + 4 rib_30_ini + 4 rib_50 -> 4 IF1_inact + 4 IF2-GDP + 4 IF3_inact + 4 H+ + 4 Phosphate + rib_ini_b4168_4. tl_ini_b4168_4_rib, no gene assigned.
- b4168_mRNA_1 + 9 fmet_tRNA_met + 9 H2O + 9 rib_30_ini + 9 rib_50 -> 9 IF1_inact + 9 IF2-GDP + 9 IF3_inact + 9 H+ + 9 Phosphate + rib_ini_b4168_9. tl_ini_b4168_9_rib, no gene assigned.
- b4169_v2_mRNA -> b4169_mRNA_1. b4169_v2_mRNA_CONV, no gene assigned.
- b4169_mRNA_1 + 13 fmet_tRNA_met + 13 H2O + 13 rib_30_ini + 13 rib_50 -> 13 IF1_inact + 13 IF2-GDP + 13 IF3_inact + 13 H+ + 13 Phosphate + rib_ini_b4169_13. tl_ini_b4169_13_rib, no gene assigned.
- b4169_mRNA_1 + fmet_tRNA_met + H2O + rib_30_ini + rib_50 -> IF1_inact + IF2-GDP + IF3_inact + H+ + Phosphate + rib_ini_b4169_1. tl_ini_b4169_1_rib, no gene assigned.
- b4169_mRNA_1 + 26 fmet_tRNA_met + 26 H2O + 26 rib_30_ini + 26 rib_50 -> 26 IF1_inact + 26 IF2-GDP + 26 IF3_inact + 26 H+ + 26 Phosphate + rib_ini_b4169_26. tl_ini_b4169_26_rib, no gene assigned.
- b4170_v2_mRNA -> b4170_mRNA_1. b4170_v2_mRNA_CONV, no gene assigned.
- b4170_mRNA_1 + 18 fmet_tRNA_met + 18 H2O + 18 rib_30_ini + 18 rib_50 -> 18 IF1_inact + 18 IF2-GDP + 18 IF3_inact + 18 H+ + 18 Phosphate + rib_ini_b4170_18. tl_ini_b4170_18_rib, no gene assigned.
- b4170_mRNA_1 + fmet_tRNA_met + H2O + rib_30_ini + rib_50 -> IF1_inact + IF2-GDP + IF3_inact + H+ + Phosphate + rib_ini_b4170_1. tl_ini_b4170_1_rib, no gene assigned.
- b4170_mRNA_1 + 36 fmet_tRNA_met + 36 H2O + 36 rib_30_ini + 36 rib_50 -> 36 IF1_inact + 36 IF2-GDP + 36 IF3_inact + 36 H+ + 36 Phosphate + rib_ini_b4170_36. tl_ini_b4170_36_rib, no gene assigned.
- b4171_v2_mRNA -> b4171_mRNA_1. b4171_v2_mRNA_CONV, no gene assigned.
- b4171_mRNA_1 + 18 fmet_tRNA_met + 18 H2O + 18 rib_30_ini + 18 rib_50 -> 18 IF1_inact + 18 IF2-GDP + 18 IF3_inact + 18 H+ + 18 Phosphate + rib_ini_b4171_18. tl_ini_b4171_18_rib, no gene assigned.
- b4171_mRNA_1 + fmet_tRNA_met + H2O + rib_30_ini + rib_50 -> IF1_inact + IF2-GDP + IF3_inact + H+ + Phosphate + rib_ini_b4171_1. tl_ini_b4171_1_rib, no gene assigned.
- b4171_mRNA_1 + 9 fmet_tRNA_met + 9 H2O + 9 rib_30_ini + 9 rib_50 -> 9 IF1_inact + 9 IF2-GDP + 9 IF3_inact + 9 H+ + 9 Phosphate + rib_ini_b4171_9. tl_ini_b4171_9_rib, no gene assigned.
- b4172_v2_mRNA -> b4172_mRNA_1. b4172_v2_mRNA_CONV, no gene assigned.
- b4172_mRNA_1 + fmet_tRNA_met + H2O + rib_30_ini + rib_50 -> IF1_inact + IF2-GDP + IF3_inact + H+ + Phosphate + rib_ini_b4172_1. tl_ini_b4172_1_rib, no gene assigned.
- b4172_mRNA_1 + 3 fmet_tRNA_met + 3 H2O + 3 rib_30_ini + 3 rib_50 -> 3 IF1_inact + 3 IF2-GDP + 3 IF3_inact + 3 H+ + 3 Phosphate + rib_ini_b4172_3. tl_ini_b4172_3_rib, no gene assigned.
- b4172_mRNA_1 + 6 fmet_tRNA_met + 6 H2O + 6 rib_30_ini + 6 rib_50 -> 6 IF1_inact + 6 IF2-GDP + 6 IF3_inact + 6 H+ + 6 Phosphate + rib_ini_b4172_6. tl_ini_b4172_6_rib, no gene assigned.
- b4173_v2_mRNA -> b4173_mRNA_1. b4173_v2_mRNA_CONV, no gene assigned.
- b4173_mRNA_1 + 12 fmet_tRNA_met + 12 H2O + 12 rib_30_ini + 12 rib_50 -> 12 IF1_inact + 12 IF2-GDP + 12 IF3_inact + 12 H+ + 12 Phosphate + rib_ini_b4173_12. tl_ini_b4173_12_rib, no gene assigned.
- b4173_mRNA_1 + fmet_tRNA_met + H2O + rib_30_ini + rib_50 -> IF1_inact + IF2-GDP + IF3_inact + H+ + Phosphate + rib_ini_b4173_1. tl_ini_b4173_1_rib, no gene assigned.
- b4173_mRNA_1 + 25 fmet_tRNA_met + 25 H2O + 25 rib_30_ini + 25 rib_50 -> 25 IF1_inact + 25 IF2-GDP + 25 IF3_inact + 25 H+ + 25 Phosphate + rib_ini_b4173_25. tl_ini_b4173_25_rib, no gene assigned.
- b4174_v2_mRNA -> b4174_mRNA_1. b4174_v2_mRNA_CONV, no gene assigned.
- b4174_mRNA_1 + 12 fmet_tRNA_met + 12 H2O + 12 rib_30_ini + 12 rib_50 -> 12 IF1_inact + 12 IF2-GDP + 12 IF3_inact + 12 H+ + 12 Phosphate + rib_ini_b4174_12. tl_ini_b4174_12_rib, no gene assigned.
- b4174_mRNA_1 + fmet_tRNA_met + H2O + rib_30_ini + rib_50 -> IF1_inact + IF2-GDP + IF3_inact + H+ + Phosphate + rib_ini_b4174_1. tl_ini_b4174_1_rib, no gene assigned.
- b4174_mRNA_1 + 24 fmet_tRNA_met + 24 H2O + 24 rib_30_ini + 24 rib_50 -> 24 IF1_inact + 24 IF2-GDP + 24 IF3_inact + 24 H+ + 24 Phosphate + rib_ini_b4174_24. tl_ini_b4174_24_rib, no gene assigned.
- b4175_v2_mRNA -> b4175_mRNA_1. b4175_v2_mRNA_CONV, no gene assigned.
- b4175_mRNA_1 + 19 fmet_tRNA_met + 19 H2O + 19 rib_30_ini + 19 rib_50 -> 19 IF1_inact + 19 IF2-GDP + 19 IF3_inact + 19 H+ + 19 Phosphate + rib_ini_b4175_19. tl_ini_b4175_19_rib, no gene assigned.
- b4175_mRNA_1 + fmet_tRNA_met + H2O + rib_30_ini + rib_50 -> IF1_inact + IF2-GDP + IF3_inact + H+ + Phosphate + rib_ini_b4175_1. tl_ini_b4175_1_rib, no gene assigned.
- b4175_mRNA_1 + 9 fmet_tRNA_met + 9 H2O + 9 rib_30_ini + 9 rib_50 -> 9 IF1_inact + 9 IF2-GDP + 9 IF3_inact + 9 H+ + 9 Phosphate + rib_ini_b4175_9. tl_ini_b4175_9_rib, no gene assigned.
- TU00237_DNA_neu -> TU00237_DNA_act. TU00237_DNA_act_bind, no gene assigned.
- RNAP_70 + TU00237_DNA_act + 5 ATP C10H12N5O13P3 + CTP C9H12N3O14P3 + 5 GTP C10H12N5O14P3 + 5 UTP C9H11N2O15P3 -> RpoD_mono_inact + 15 Diphosphate + transcr_ini_TU00237_cplx. tscr_ini_TU00237, no gene assigned.
- GreA_mono + GreB_mono + Mfd_mono + NusA_mono + NusG_mono + Rho_hexa + RpoZ_mono + transcr_ini_TU00237_cplx <-> transcr_elo_TU00237_cplx. tscr_elo_TU00237_ini_rho_dep, no gene assigned.
- 263 ATP C10H12N5O13P3 + 328 CTP C9H12N3O14P3 + 407 GTP C10H12N5O14P3 + 3 H2O + transcr_elo_TU00237_cplx + 392 UTP C9H11N2O15P3 -> GreA_mono_inact + GreB_mono_inact + Mfd_mono_inact + NusA_mono_inact + NusG_mono_inact + Rho_hexa_inact + RpoZ_mono_inact + TU00237_DNA_neu + TU00237_mRNA + 3 ADP C10H12N5O10P2 + 3 H+ + hRNAP_inact + 3 Phosphate + 1387 Diphosphate. tscr_elo_term_TU00237_rho_dep, no gene assigned.
- RNase_III_dim + TU00237_mRNA <-> TU00237_mRNA_cleav_cplx. TU00237_cleavage_cplx, no gene assigned.
- TU00237_mRNA_cleav_cplx + H2O -> RNase_III_dim_inact + b0110_mRNA + b0111_mRNA + H+. TU00237_cleavage, no gene assigned.
- b0110_mRNA -> b0110_mRNA_1. b0110_mRNA_CONV, no gene assigned.
- b0110_mRNA_1 + 10 fmet_tRNA_met + 10 H2O + 10 rib_30_ini + 10 rib_50 -> 10 IF1_inact + 10 IF2-GDP + 10 IF3_inact + 10 H+ + 10 Phosphate + rib_ini_b0110_10. tl_ini_b0110_10_rib, no gene assigned.
- b0110_mRNA_1 + fmet_tRNA_met + H2O + rib_30_ini + rib_50 -> IF1_inact + IF2-GDP + IF3_inact + H+ + Phosphate + rib_ini_b0110_1. tl_ini_b0110_1_rib, no gene assigned.
- b0110_mRNA_1 + 5 fmet_tRNA_met + 5 H2O + 5 rib_30_ini + 5 rib_50 -> 5 IF1_inact + 5 IF2-GDP + 5 IF3_inact + 5 H+ + 5 Phosphate + rib_ini_b0110_5. tl_ini_b0110_5_rib, no gene assigned.
- b0111_mRNA -> b0111_mRNA_1. b0111_mRNA_CONV, no gene assigned.
- b0111_mRNA_1 + 16 fmet_tRNA_met + 16 H2O + 16 rib_30_ini + 16 rib_50 -> 16 IF1_inact + 16 IF2-GDP + 16 IF3_inact + 16 H+ + 16 Phosphate + rib_ini_b0111_16. tl_ini_b0111_16_rib, no gene assigned.
- b0111_mRNA_1 + fmet_tRNA_met + H2O + rib_30_ini + rib_50 -> IF1_inact + IF2-GDP + IF3_inact + H+ + Phosphate + rib_ini_b0111_1. tl_ini_b0111_1_rib, no gene assigned.
- b0111_mRNA_1 + 8 fmet_tRNA_met + 8 H2O + 8 rib_30_ini + 8 rib_50 -> 8 IF1_inact + 8 IF2-GDP + 8 IF3_inact + 8 H+ + 8 Phosphate + rib_ini_b0111_8. tl_ini_b0111_8_rib, no gene assigned.
- TU00238_DNA_neu -> TU00238_DNA_act. TU00238_DNA_act_bind, no gene assigned.
- RNAP_70 + TU00238_DNA_act + 10 ATP C10H12N5O13P3 + 2 CTP C9H12N3O14P3 + 2 GTP C10H12N5O14P3 + 2 UTP C9H11N2O15P3 -> RpoD_mono_inact + 15 Diphosphate + transcr_ini_TU00238_cplx. tscr_ini_TU00238, no gene assigned.
- GreA_mono + GreB_mono + Mfd_mono + NusA_mono + NusG_mono + Rho_hexa + RpoZ_mono + transcr_ini_TU00238_cplx <-> transcr_elo_TU00238_cplx. tscr_elo_TU00238_ini_rho_dep, no gene assigned.
- 403 ATP C10H12N5O13P3 + 424 CTP C9H12N3O14P3 + 438 GTP C10H12N5O14P3 + 3 H2O + transcr_elo_TU00238_cplx + 391 UTP C9H11N2O15P3 -> GreA_mono_inact + GreB_mono_inact + Mfd_mono_inact + NusA_mono_inact + NusG_mono_inact + Rho_hexa_inact + RpoZ_mono_inact + TU00238_DNA_neu + TU00238_mRNA + 3 ADP C10H12N5O10P2 + 3 H+ + hRNAP_inact + 3 Phosphate + 1653 Diphosphate. tscr_elo_term_TU00238_rho_dep, no gene assigned.
- RNase_III_dim + TU00238_mRNA <-> TU00238_mRNA_cleav_cplx. TU00238_cleavage_cplx, no gene assigned.
- TU00238_mRNA_cleav_cplx + 11 H2O -> RNase_III_dim_inact + 3 AMP C10H12N5O7P + b1767_mRNA + b1768_mRNA + CMP C9H12N3O8P + 4 GMP C10H12N5O8P + 11 H+ + 2 UMP C9H11N2O9P. TU00238_cleavage, no gene assigned.
- b1767_mRNA -> b1767_mRNA_1. b1767_mRNA_CONV, no gene assigned.
- b1767_mRNA_1 + 19 fmet_tRNA_met + 19 H2O + 19 rib_30_ini + 19 rib_50 -> 19 IF1_inact + 19 IF2-GDP + 19 IF3_inact + 19 H+ + 19 Phosphate + rib_ini_b1767_19. tl_ini_b1767_19_rib, no gene assigned.
- b1767_mRNA_1 + fmet_tRNA_met + H2O + rib_30_ini + rib_50 -> IF1_inact + IF2-GDP + IF3_inact + H+ + Phosphate + rib_ini_b1767_1. tl_ini_b1767_1_rib, no gene assigned.
- b1767_mRNA_1 + 9 fmet_tRNA_met + 9 H2O + 9 rib_30_ini + 9 rib_50 -> 9 IF1_inact + 9 IF2-GDP + 9 IF3_inact + 9 H+ + 9 Phosphate + rib_ini_b1767_9. tl_ini_b1767_9_rib, no gene assigned.
- b1768_mRNA -> b1768_mRNA_1. b1768_mRNA_CONV, no gene assigned.
- b1768_mRNA_1 + 12 fmet_tRNA_met + 12 H2O + 12 rib_30_ini + 12 rib_50 -> 12 IF1_inact + 12 IF2-GDP + 12 IF3_inact + 12 H+ + 12 Phosphate + rib_ini_b1768_12. tl_ini_b1768_12_rib, no gene assigned.
- b1768_mRNA_1 + fmet_tRNA_met + H2O + rib_30_ini + rib_50 -> IF1_inact + IF2-GDP + IF3_inact + H+ + Phosphate + rib_ini_b1768_1. tl_ini_b1768_1_rib, no gene assigned.
- b1768_mRNA_1 + 6 fmet_tRNA_met + 6 H2O + 6 rib_30_ini + 6 rib_50 -> 6 IF1_inact + 6 IF2-GDP + 6 IF3_inact + 6 H+ + 6 Phosphate + rib_ini_b1768_6. tl_ini_b1768_6_rib, no gene assigned.
- TU00239_DNA_neu -> TU00239_DNA_act. TU00239_DNA_act_bind, no gene assigned.
- RNAP_70 + TU00239_DNA_act + 3 ATP C10H12N5O13P3 + 3 CTP C9H12N3O14P3 + 2 GTP C10H12N5O14P3 + 8 UTP C9H11N2O15P3 -> RpoD_mono_inact + 15 Diphosphate + transcr_ini_TU00239_cplx. tscr_ini_TU00239, no gene assigned.
- GreA_mono + GreB_mono + Mfd_mono + NusA_mono + NusG_mono + Rho_hexa + RpoZ_mono + transcr_ini_TU00239_cplx <-> transcr_elo_TU00239_cplx. tscr_elo_TU00239_ini_rho_dep, no gene assigned.
- 439 ATP C10H12N5O13P3 + 530 CTP C9H12N3O14P3 + 583 GTP C10H12N5O14P3 + 3 H2O + transcr_elo_TU00239_cplx + 570 UTP C9H11N2O15P3 -> GreA_mono_inact + GreB_mono_inact + Mfd_mono_inact + NusA_mono_inact + NusG_mono_inact + Rho_hexa_inact + RpoZ_mono_inact + TU00239_DNA_neu + TU00239_mRNA + 3 ADP C10H12N5O10P2 + 3 H+ + hRNAP_inact + 3 Phosphate + 2119 Diphosphate. tscr_elo_term_TU00239_rho_dep, no gene assigned.
- RNase_III_dim + TU00239_mRNA <-> TU00239_mRNA_cleav_cplx. TU00239_cleavage_cplx, no gene assigned.
- TU00239_mRNA_cleav_cplx + 67 H2O -> RNase_III_dim_inact + 21 AMP C10H12N5O7P + b3501_mRNA + b3502_mRNA + b3503_mRNA + 8 CMP C9H12N3O8P + 13 GMP C10H12N5O8P + 67 H+ + 23 UMP C9H11N2O9P. TU00239_cleavage, no gene assigned.
- b3501_mRNA -> b3501_mRNA_1. b3501_mRNA_CONV, no gene assigned.
- b3501_mRNA_1 + fmet_tRNA_met + H2O + rib_30_ini + rib_50 -> IF1_inact + IF2-GDP + IF3_inact + H+ + Phosphate + rib_ini_b3501_1. tl_ini_b3501_1_rib, no gene assigned.
- b3501_mRNA_1 + 3 fmet_tRNA_met + 3 H2O + 3 rib_30_ini + 3 rib_50 -> 3 IF1_inact + 3 IF2-GDP + 3 IF3_inact + 3 H+ + 3 Phosphate + rib_ini_b3501_3. tl_ini_b3501_3_rib, no gene assigned.
- b3501_mRNA_1 + 6 fmet_tRNA_met + 6 H2O + 6 rib_30_ini + 6 rib_50 -> 6 IF1_inact + 6 IF2-GDP + 6 IF3_inact + 6 H+ + 6 Phosphate + rib_ini_b3501_6. tl_ini_b3501_6_rib, no gene assigned.
- b3502_mRNA -> b3502_mRNA_1. b3502_mRNA_CONV, no gene assigned.
- b3502_mRNA_1 + 12 fmet_tRNA_met + 12 H2O + 12 rib_30_ini + 12 rib_50 -> 12 IF1_inact + 12 IF2-GDP + 12 IF3_inact + 12 H+ + 12 Phosphate + rib_ini_b3502_12. tl_ini_b3502_12_rib, no gene assigned.
- b3502_mRNA_1 + fmet_tRNA_met + H2O + rib_30_ini + rib_50 -> IF1_inact + IF2-GDP + IF3_inact + H+ + Phosphate + rib_ini_b3502_1. tl_ini_b3502_1_rib, no gene assigned.
- b3502_mRNA_1 + 25 fmet_tRNA_met + 25 H2O + 25 rib_30_ini + 25 rib_50 -> 25 IF1_inact + 25 IF2-GDP + 25 IF3_inact + 25 H+ + 25 Phosphate + rib_ini_b3502_25. tl_ini_b3502_25_rib, no gene assigned.
- b3503_mRNA -> b3503_mRNA_1. b3503_mRNA_CONV, no gene assigned.
- b3503_mRNA_1 + fmet_tRNA_met + H2O + rib_30_ini + rib_50 -> IF1_inact + IF2-GDP + IF3_inact + H+ + Phosphate + rib_ini_b3503_1. tl_ini_b3503_1_rib, no gene assigned.
- b3503_mRNA_1 + 4 fmet_tRNA_met + 4 H2O + 4 rib_30_ini + 4 rib_50 -> 4 IF1_inact + 4 IF2-GDP + 4 IF3_inact + 4 H+ + 4 Phosphate + rib_ini_b3503_4. tl_ini_b3503_4_rib, no gene assigned.
- b3503_mRNA_1 + 8 fmet_tRNA_met + 8 H2O + 8 rib_30_ini + 8 rib_50 -> 8 IF1_inact + 8 IF2-GDP + 8 IF3_inact + 8 H+ + 8 Phosphate + rib_ini_b3503_8. tl_ini_b3503_8_rib, no gene assigned.
- TU00240_DNA_neu -> TU00240_DNA_act. TU00240_DNA_act_bind, no gene assigned.
- RNAP_70 + TU00240_DNA_act + 7 ATP C10H12N5O13P3 + CTP C9H12N3O14P3 + 2 GTP C10H12N5O14P3 + 6 UTP C9H11N2O15P3 -> RpoD_mono_inact + 15 Diphosphate + transcr_ini_TU00240_cplx. tscr_ini_TU00240, no gene assigned.
- GreA_mono + GreB_mono + Mfd_mono + NusA_mono + NusG_mono + Rho_hexa + RpoZ_mono + transcr_ini_TU00240_cplx <-> transcr_elo_TU00240_cplx. tscr_elo_TU00240_ini_rho_dep, no gene assigned.
- 651 ATP C10H12N5O13P3 + 720 CTP C9H12N3O14P3 + 782 GTP C10H12N5O14P3 + 3 H2O + transcr_elo_TU00240_cplx + 703 UTP C9H11N2O15P3 -> GreA_mono_inact + GreB_mono_inact + Mfd_mono_inact + NusA_mono_inact + NusG_mono_inact + Rho_hexa_inact + RpoZ_mono_inact + TU00240_DNA_neu + TU00240_mRNA + 3 ADP C10H12N5O10P2 + 3 H+ + hRNAP_inact + 3 Phosphate + 2853 Diphosphate. tscr_elo_term_TU00240_rho_dep, no gene assigned.
- RNase_III_dim + TU00240_mRNA <-> TU00240_mRNA_cleav_cplx. TU00240_cleavage_cplx, no gene assigned.
- TU00240_mRNA_cleav_cplx + 26 H2O -> RNase_III_dim_inact + 7 AMP C10H12N5O7P + b0861_mRNA + b0862_mRNA + b0863_mRNA + b0864_mRNA + 5 CMP C9H12N3O8P + 5 GMP C10H12N5O8P + 26 H+ + 6 UMP C9H11N2O9P. TU00240_cleavage, no gene assigned.
- b0861_mRNA -> b0861_mRNA_1. b0861_mRNA_CONV, no gene assigned.
- b0861_mRNA_1 + 13 fmet_tRNA_met + 13 H2O + 13 rib_30_ini + 13 rib_50 -> 13 IF1_inact + 13 IF2-GDP + 13 IF3_inact + 13 H+ + 13 Phosphate + rib_ini_b0861_13. tl_ini_b0861_13_rib, no gene assigned.
- b0861_mRNA_1 + fmet_tRNA_met + H2O + rib_30_ini + rib_50 -> IF1_inact + IF2-GDP + IF3_inact + H+ + Phosphate + rib_ini_b0861_1. tl_ini_b0861_1_rib, no gene assigned.
- b0861_mRNA_1 + 6 fmet_tRNA_met + 6 H2O + 6 rib_30_ini + 6 rib_50 -> 6 IF1_inact + 6 IF2-GDP + 6 IF3_inact + 6 H+ + 6 Phosphate + rib_ini_b0861_6. tl_ini_b0861_6_rib, no gene assigned.
- b0862_mRNA -> b0862_mRNA_1. b0862_mRNA_CONV, no gene assigned.
- b0862_mRNA_1 + 14 fmet_tRNA_met + 14 H2O + 14 rib_30_ini + 14 rib_50 -> 14 IF1_inact + 14 IF2-GDP + 14 IF3_inact + 14 H+ + 14 Phosphate + rib_ini_b0862_14. tl_ini_b0862_14_rib, no gene assigned.
- b0862_mRNA_1 + fmet_tRNA_met + H2O + rib_30_ini + rib_50 -> IF1_inact + IF2-GDP + IF3_inact + H+ + Phosphate + rib_ini_b0862_1. tl_ini_b0862_1_rib, no gene assigned.
- b0862_mRNA_1 + 7 fmet_tRNA_met + 7 H2O + 7 rib_30_ini + 7 rib_50 -> 7 IF1_inact + 7 IF2-GDP + 7 IF3_inact + 7 H+ + 7 Phosphate + rib_ini_b0862_7. tl_ini_b0862_7_rib, no gene assigned.
- b0863_mRNA -> b0863_mRNA_1. b0863_mRNA_CONV, no gene assigned.
- b0863_mRNA_1 + 14 fmet_tRNA_met + 14 H2O + 14 rib_30_ini + 14 rib_50 -> 14 IF1_inact + 14 IF2-GDP + 14 IF3_inact + 14 H+ + 14 Phosphate + rib_ini_b0863_14. tl_ini_b0863_14_rib, no gene assigned.
- b0863_mRNA_1 + fmet_tRNA_met + H2O + rib_30_ini + rib_50 -> IF1_inact + IF2-GDP + IF3_inact + H+ + Phosphate + rib_ini_b0863_1. tl_ini_b0863_1_rib, no gene assigned.
- b0863_mRNA_1 + 7 fmet_tRNA_met + 7 H2O + 7 rib_30_ini + 7 rib_50 -> 7 IF1_inact + 7 IF2-GDP + 7 IF3_inact + 7 H+ + 7 Phosphate + rib_ini_b0863_7. tl_ini_b0863_7_rib, no gene assigned.
- b0864_mRNA -> b0864_mRNA_1. b0864_mRNA_CONV, no gene assigned.
- b0864_mRNA_1 + 14 fmet_tRNA_met + 14 H2O + 14 rib_30_ini + 14 rib_50 -> 14 IF1_inact + 14 IF2-GDP + 14 IF3_inact + 14 H+ + 14 Phosphate + rib_ini_b0864_14. tl_ini_b0864_14_rib, no gene assigned.
- b0864_mRNA_1 + fmet_tRNA_met + H2O + rib_30_ini + rib_50 -> IF1_inact + IF2-GDP + IF3_inact + H+ + Phosphate + rib_ini_b0864_1. tl_ini_b0864_1_rib, no gene assigned.
- b0864_mRNA_1 + 7 fmet_tRNA_met + 7 H2O + 7 rib_30_ini + 7 rib_50 -> 7 IF1_inact + 7 IF2-GDP + 7 IF3_inact + 7 H+ + 7 Phosphate + rib_ini_b0864_7. tl_ini_b0864_7_rib, no gene assigned.
- TU00243_DNA_neu -> TU00243_DNA_act. TU00243_DNA_act_bind, no gene assigned.
- RNAP_70 + TU00243_DNA_act + ATP C10H12N5O13P3 + 4 CTP C9H12N3O14P3 + 5 GTP C10H12N5O14P3 + 6 UTP C9H11N2O15P3 -> RpoD_mono_inact + 15 Diphosphate + transcr_ini_TU00243_cplx. tscr_ini_TU00243, no gene assigned.
- GreA_mono + GreB_mono + Mfd_mono + NusA_mono + NusG_mono + RpoZ_mono + transcr_ini_TU00243_cplx <-> transcr_elo_TU00243_cplx. tscr_elo_TU00243_ini, no gene assigned.
- 1607 ATP C10H12N5O13P3 + 1740 CTP C9H12N3O14P3 + 1903 GTP C10H12N5O14P3 + transcr_elo_TU00243_cplx + 1622 UTP C9H11N2O15P3 -> GreA_mono_inact + GreB_mono_inact + Mfd_mono_inact + NusA_mono_inact + NusG_mono_inact + RpoZ_mono_inact + TU00243_DNA_neu + TU00243_mRNA + hRNAP_inact + 6872 Diphosphate. tscr_elo_term_TU00243, no gene assigned.
- RNase_III_dim + TU00243_mRNA <-> TU00243_mRNA_cleav_cplx. TU00243_cleavage_cplx, no gene assigned.
- TU00243_mRNA_cleav_cplx + 245 H2O -> RNase_III_dim_inact + 65 AMP C10H12N5O7P + b3731_mRNA + b3732_mRNA + b3733_mRNA + b3734_mRNA + b3735_mRNA + b3736_mRNA + b3737_mRNA + b3738_mRNA + b3739_mRNA + 43 CMP C9H12N3O8P + 70 GMP C10H12N5O8P + 245 H+ + 59 UMP C9H11N2O9P. TU00243_cleavage, no gene assigned.
- b3731_mRNA -> b3731_mRNA_1. b3731_mRNA_CONV, no gene assigned.
- b3732_mRNA -> b3732_mRNA_1. b3732_mRNA_CONV, no gene assigned.
- b3733_mRNA -> b3733_mRNA_1. b3733_mRNA_CONV, no gene assigned.
- b3734_mRNA -> b3734_mRNA_1. b3734_mRNA_CONV, no gene assigned.
- b3735_mRNA -> b3735_mRNA_1. b3735_mRNA_CONV, no gene assigned.
- b3736_mRNA -> b3736_mRNA_1. b3736_mRNA_CONV, no gene assigned.
- b3737_mRNA -> b3737_mRNA_1. b3737_mRNA_CONV, no gene assigned.
- b3738_mRNA -> b3738_mRNA_1. b3738_mRNA_CONV, no gene assigned.
- b3739_mRNA -> b3739_mRNA_1. b3739_mRNA_CONV, no gene assigned.
- b3739_mRNA_1 + fmet_tRNA_met + H2O + rib_30_ini + rib_50 -> IF1_inact + IF2-GDP + IF3_inact + H+ + Phosphate + rib_ini_b3739_1. tl_ini_b3739_1_rib, no gene assigned.
- b3739_mRNA_1 + 3 fmet_tRNA_met + 3 H2O + 3 rib_30_ini + 3 rib_50 -> 3 IF1_inact + 3 IF2-GDP + 3 IF3_inact + 3 H+ + 3 Phosphate + rib_ini_b3739_3. tl_ini_b3739_3_rib, no gene assigned.
- b3739_mRNA_1 + 7 fmet_tRNA_met + 7 H2O + 7 rib_30_ini + 7 rib_50 -> 7 IF1_inact + 7 IF2-GDP + 7 IF3_inact + 7 H+ + 7 Phosphate + rib_ini_b3739_7. tl_ini_b3739_7_rib, no gene assigned.
- TU00246_DNA_neu -> TU00246_DNA_act. TU00246_DNA_act_bind, no gene assigned.
- RNAP_70 + TU00246_DNA_act + 3 ATP C10H12N5O13P3 + 6 CTP C9H12N3O14P3 + 3 GTP C10H12N5O14P3 + 4 UTP C9H11N2O15P3 -> RpoD_mono_inact + 15 Diphosphate + transcr_ini_TU00246_cplx. tscr_ini_TU00246, no gene assigned.
- GreA_mono + GreB_mono + Mfd_mono + NusA_mono + NusG_mono + Rho_hexa + RpoZ_mono + transcr_ini_TU00246_cplx <-> transcr_elo_TU00246_cplx. tscr_elo_TU00246_ini_rho_dep, no gene assigned.
- 506 ATP C10H12N5O13P3 + 560 CTP C9H12N3O14P3 + 688 GTP C10H12N5O14P3 + 3 H2O + transcr_elo_TU00246_cplx + 577 UTP C9H11N2O15P3 -> GreA_mono_inact + GreB_mono_inact + Mfd_mono_inact + NusA_mono_inact + NusG_mono_inact + Rho_hexa_inact + RpoZ_mono_inact + TU00246_DNA_neu + TU00246_mRNA + 3 ADP C10H12N5O10P2 + 3 H+ + hRNAP_inact + 3 Phosphate + 2328 Diphosphate. tscr_elo_term_TU00246_rho_dep, no gene assigned.
- RNase_III_dim + TU00246_mRNA <-> TU00246_mRNA_cleav_cplx. TU00246_cleavage_cplx, no gene assigned.
- TU00246_mRNA_cleav_cplx + 64 H2O -> RNase_III_dim_inact + 24 AMP C10H12N5O7P + b1709_mRNA + b1710_mRNA + b1711_mRNA + 14 CMP C9H12N3O8P + 12 GMP C10H12N5O8P + 64 H+ + 12 UMP C9H11N2O9P. TU00246_cleavage, no gene assigned.
- b1709_mRNA -> b1709_mRNA_1. b1709_mRNA_CONV, no gene assigned.
- b1709_mRNA_1 + 14 fmet_tRNA_met + 14 H2O + 14 rib_30_ini + 14 rib_50 -> 14 IF1_inact + 14 IF2-GDP + 14 IF3_inact + 14 H+ + 14 Phosphate + rib_ini_b1709_14. tl_ini_b1709_14_rib, no gene assigned.
- b1709_mRNA_1 + fmet_tRNA_met + H2O + rib_30_ini + rib_50 -> IF1_inact + IF2-GDP + IF3_inact + H+ + Phosphate + rib_ini_b1709_1. tl_ini_b1709_1_rib, no gene assigned.
- b1709_mRNA_1 + 7 fmet_tRNA_met + 7 H2O + 7 rib_30_ini + 7 rib_50 -> 7 IF1_inact + 7 IF2-GDP + 7 IF3_inact + 7 H+ + 7 Phosphate + rib_ini_b1709_7. tl_ini_b1709_7_rib, no gene assigned.
- b1710_mRNA -> b1710_mRNA_1. b1710_mRNA_CONV, no gene assigned.
- b1710_mRNA_1 + 10 fmet_tRNA_met + 10 H2O + 10 rib_30_ini + 10 rib_50 -> 10 IF1_inact + 10 IF2-GDP + 10 IF3_inact + 10 H+ + 10 Phosphate + rib_ini_b1710_10. tl_ini_b1710_10_rib, no gene assigned.
- b1710_mRNA_1 + fmet_tRNA_met + H2O + rib_30_ini + rib_50 -> IF1_inact + IF2-GDP + IF3_inact + H+ + Phosphate + rib_ini_b1710_1. tl_ini_b1710_1_rib, no gene assigned.
- b1710_mRNA_1 + 5 fmet_tRNA_met + 5 H2O + 5 rib_30_ini + 5 rib_50 -> 5 IF1_inact + 5 IF2-GDP + 5 IF3_inact + 5 H+ + 5 Phosphate + rib_ini_b1710_5. tl_ini_b1710_5_rib, no gene assigned.
- b1711_mRNA -> b1711_mRNA_1. b1711_mRNA_CONV, no gene assigned.
- b1711_mRNA_1 + 19 fmet_tRNA_met + 19 H2O + 19 rib_30_ini + 19 rib_50 -> 19 IF1_inact + 19 IF2-GDP + 19 IF3_inact + 19 H+ + 19 Phosphate + rib_ini_b1711_19. tl_ini_b1711_19_rib, no gene assigned.
- b1711_mRNA_1 + fmet_tRNA_met + H2O + rib_30_ini + rib_50 -> IF1_inact + IF2-GDP + IF3_inact + H+ + Phosphate + rib_ini_b1711_1. tl_ini_b1711_1_rib, no gene assigned.
- b1711_mRNA_1 + 9 fmet_tRNA_met + 9 H2O + 9 rib_30_ini + 9 rib_50 -> 9 IF1_inact + 9 IF2-GDP + 9 IF3_inact + 9 H+ + 9 Phosphate + rib_ini_b1711_9. tl_ini_b1711_9_rib, no gene assigned.
- TU00247_DNA_neu -> TU00247_DNA_act. TU00247_DNA_act_bind, no gene assigned.
- RNAP_70 + TU00247_DNA_act + 10 ATP C10H12N5O13P3 + 4 GTP C10H12N5O14P3 + 2 UTP C9H11N2O15P3 -> RpoD_mono_inact + 15 Diphosphate + transcr_ini_TU00247_cplx. tscr_ini_TU00247, no gene assigned.
- GreA_mono + GreB_mono + Mfd_mono + NusA_mono + NusG_mono + Rho_hexa + RpoZ_mono + transcr_ini_TU00247_cplx <-> transcr_elo_TU00247_cplx. tscr_elo_TU00247_ini_rho_dep, no gene assigned.
- 1687 ATP C10H12N5O13P3 + 1772 CTP C9H12N3O14P3 + 1975 GTP C10H12N5O14P3 + 3 H2O + transcr_elo_TU00247_cplx + 1704 UTP C9H11N2O15P3 -> GreA_mono_inact + GreB_mono_inact + Mfd_mono_inact + NusA_mono_inact + NusG_mono_inact + Rho_hexa_inact + RpoZ_mono_inact + TU00247_DNA_neu + TU00247_mRNA + 3 ADP C10H12N5O10P2 + 3 H+ + hRNAP_inact + 3 Phosphate + 7135 Diphosphate. tscr_elo_term_TU00247_rho_dep, no gene assigned.
- RNase_III_dim + TU00247_mRNA <-> TU00247_mRNA_cleav_cplx. TU00247_cleavage_cplx, no gene assigned.
- TU00247_mRNA_cleav_cplx + 226 H2O -> RNase_III_dim_inact + 62 AMP C10H12N5O7P + b0035_mRNA + b0036_mRNA + b0037_mRNA + b0038_mRNA + b0039_mRNA + b0040_mRNA + 61 CMP C9H12N3O8P + 55 GMP C10H12N5O8P + 226 H+ + 43 UMP C9H11N2O9P. TU00247_cleavage, no gene assigned.
- b0035_mRNA -> b0035_mRNA_1. b0035_mRNA_CONV, no gene assigned.
- b0036_mRNA -> b0036_mRNA_1. b0036_mRNA_CONV, no gene assigned.
- b0037_mRNA -> b0037_mRNA_1. b0037_mRNA_CONV, no gene assigned.
- b0038_mRNA -> b0038_mRNA_1. b0038_mRNA_CONV, no gene assigned.
- b0039_mRNA -> b0039_mRNA_1. b0039_mRNA_CONV, no gene assigned.
- b0040_mRNA -> b0040_mRNA_1. b0040_mRNA_CONV, no gene assigned.
- TU00254_DNA_neu -> TU00254_DNA_act. TU00254_DNA_act_bind, no gene assigned.
- RNAP_70 + TU00254_DNA_act + 6 ATP C10H12N5O13P3 + 3 CTP C9H12N3O14P3 + 2 GTP C10H12N5O14P3 + 5 UTP C9H11N2O15P3 -> RpoD_mono_inact + 15 Diphosphate + transcr_ini_TU00254_cplx. tscr_ini_TU00254, no gene assigned.
- GreA_mono + GreB_mono + Mfd_mono + NusA_mono + NusG_mono + Rho_hexa + RpoZ_mono + transcr_ini_TU00254_cplx <-> transcr_elo_TU00254_cplx. tscr_elo_TU00254_ini_rho_dep, no gene assigned.
- 714 ATP C10H12N5O13P3 + 906 CTP C9H12N3O14P3 + 963 GTP C10H12N5O14P3 + 3 H2O + transcr_elo_TU00254_cplx + 893 UTP C9H11N2O15P3 -> GreA_mono_inact + GreB_mono_inact + Mfd_mono_inact + NusA_mono_inact + NusG_mono_inact + Rho_hexa_inact + RpoZ_mono_inact + TU00254_DNA_neu + TU00254_mRNA + 3 ADP C10H12N5O10P2 + 3 H+ + hRNAP_inact + 3 Phosphate + 3473 Diphosphate. tscr_elo_term_TU00254_rho_dep, no gene assigned.
- RNase_III_dim + TU00254_mRNA <-> TU00254_mRNA_cleav_cplx. TU00254_cleavage_cplx, no gene assigned.
- TU00254_mRNA_cleav_cplx + H2O -> RNase_III_dim_inact + b0886_mRNA + b0887_mRNA + H+. TU00254_cleavage, no gene assigned.
- b0886_mRNA -> b0886_mRNA_1. b0886_mRNA_CONV, no gene assigned.
- b0886_mRNA_1 + 16 fmet_tRNA_met + 16 H2O + 16 rib_30_ini + 16 rib_50 -> 16 IF1_inact + 16 IF2-GDP + 16 IF3_inact + 16 H+ + 16 Phosphate + rib_ini_b0886_16. tl_ini_b0886_16_rib, no gene assigned.
- b0886_mRNA_1 + fmet_tRNA_met + H2O + rib_30_ini + rib_50 -> IF1_inact + IF2-GDP + IF3_inact + H+ + Phosphate + rib_ini_b0886_1. tl_ini_b0886_1_rib, no gene assigned.
- b0886_mRNA_1 + 33 fmet_tRNA_met + 33 H2O + 33 rib_30_ini + 33 rib_50 -> 33 IF1_inact + 33 IF2-GDP + 33 IF3_inact + 33 H+ + 33 Phosphate + rib_ini_b0886_33. tl_ini_b0886_33_rib, no gene assigned.
- b0887_mRNA -> b0887_mRNA_1. b0887_mRNA_CONV, no gene assigned.
- b0887_mRNA_1 + 17 fmet_tRNA_met + 17 H2O + 17 rib_30_ini + 17 rib_50 -> 17 IF1_inact + 17 IF2-GDP + 17 IF3_inact + 17 H+ + 17 Phosphate + rib_ini_b0887_17. tl_ini_b0887_17_rib, no gene assigned.
- b0887_mRNA_1 + fmet_tRNA_met + H2O + rib_30_ini + rib_50 -> IF1_inact + IF2-GDP + IF3_inact + H+ + Phosphate + rib_ini_b0887_1. tl_ini_b0887_1_rib, no gene assigned.
- b0887_mRNA_1 + 34 fmet_tRNA_met + 34 H2O + 34 rib_30_ini + 34 rib_50 -> 34 IF1_inact + 34 IF2-GDP + 34 IF3_inact + 34 H+ + 34 Phosphate + rib_ini_b0887_34. tl_ini_b0887_34_rib, no gene assigned.
- TU00255_DNA_neu -> TU00255_DNA_act. TU00255_DNA_act_bind, no gene assigned.
- RNAP_70 + TU00255_DNA_act + 4 ATP C10H12N5O13P3 + 3 CTP C9H12N3O14P3 + 4 GTP C10H12N5O14P3 + 5 UTP C9H11N2O15P3 -> RpoD_mono_inact + 15 Diphosphate + transcr_ini_TU00255_cplx. tscr_ini_TU00255, no gene assigned.
- GreA_mono + GreB_mono + Mfd_mono + NusA_mono + NusG_mono + Rho_hexa + RpoZ_mono + transcr_ini_TU00255_cplx <-> transcr_elo_TU00255_cplx. tscr_elo_TU00255_ini_rho_dep, no gene assigned.
- 503 ATP C10H12N5O13P3 + 602 CTP C9H12N3O14P3 + 748 GTP C10H12N5O14P3 + 3 H2O + transcr_elo_TU00255_cplx + 513 UTP C9H11N2O15P3 -> GreA_mono_inact + GreB_mono_inact + Mfd_mono_inact + NusA_mono_inact + NusG_mono_inact + Rho_hexa_inact + RpoZ_mono_inact + TU00255_DNA_neu + TU00255_mRNA + 3 ADP C10H12N5O10P2 + 3 H+ + hRNAP_inact + 3 Phosphate + 2363 Diphosphate. tscr_elo_term_TU00255_rho_dep, no gene assigned.
- RNase_III_dim + TU00255_mRNA <-> TU00255_mRNA_cleav_cplx. TU00255_cleavage_cplx, no gene assigned.
- TU00255_mRNA_cleav_cplx + 10 H2O -> RNase_III_dim_inact + 4 AMP C10H12N5O7P + b1189_v2_mRNA + b1190_v2_mRNA + CMP C9H12N3O8P + 4 GMP C10H12N5O8P + 10 H+. TU00255_cleavage, no gene assigned.
- b1189_v2_mRNA -> b1189_mRNA_1. b1189_v2_mRNA_CONV, no gene assigned.
- b1190_v2_mRNA -> b1190_mRNA_1. b1190_v2_mRNA_CONV, no gene assigned.
- TU00256_DNA_neu -> TU00256_DNA_act. TU00256_DNA_act_bind, no gene assigned.
- RNAP_70 + TU00256_DNA_act + 5 ATP C10H12N5O13P3 + 2 CTP C9H12N3O14P3 + 5 GTP C10H12N5O14P3 + 4 UTP C9H11N2O15P3 -> RpoD_mono_inact + 15 Diphosphate + transcr_ini_TU00256_cplx. tscr_ini_TU00256, no gene assigned.
- GreA_mono + GreB_mono + Mfd_mono + NusA_mono + NusG_mono + RpoZ_mono + transcr_ini_TU00256_cplx <-> transcr_elo_TU00256_cplx. tscr_elo_TU00256_ini, no gene assigned.
- 442 ATP C10H12N5O13P3 + 478 CTP C9H12N3O14P3 + 550 GTP C10H12N5O14P3 + transcr_elo_TU00256_cplx + 444 UTP C9H11N2O15P3 -> GreA_mono_inact + GreB_mono_inact + Mfd_mono_inact + NusA_mono_inact + NusG_mono_inact + RpoZ_mono_inact + TU00256_DNA_neu + TU00256_mRNA + hRNAP_inact + 1914 Diphosphate. tscr_elo_term_TU00256, no gene assigned.
- RNase_III_dim + TU00256_mRNA <-> TU00256_mRNA_cleav_cplx. TU00256_cleavage_cplx, no gene assigned.
- TU00256_mRNA_cleav_cplx + 17 H2O -> RNase_III_dim_inact + 4 AMP C10H12N5O7P + b2477_mRNA + b2478_mRNA + 6 GMP C10H12N5O8P + 17 H+ + 6 UMP C9H11N2O9P. TU00256_cleavage, no gene assigned.
- b2477_mRNA -> b2477_mRNA_1. b2477_mRNA_CONV, no gene assigned.
- b2477_mRNA_1 + 10 fmet_tRNA_met + 10 H2O + 10 rib_30_ini + 10 rib_50 -> 10 IF1_inact + 10 IF2-GDP + 10 IF3_inact + 10 H+ + 10 Phosphate + rib_ini_b2477_10. tl_ini_b2477_10_rib, no gene assigned.
- b2477_mRNA_1 + fmet_tRNA_met + H2O + rib_30_ini + rib_50 -> IF1_inact + IF2-GDP + IF3_inact + H+ + Phosphate + rib_ini_b2477_1. tl_ini_b2477_1_rib, no gene assigned.
- b2477_mRNA_1 + 20 fmet_tRNA_met + 20 H2O + 20 rib_30_ini + 20 rib_50 -> 20 IF1_inact + 20 IF2-GDP + 20 IF3_inact + 20 H+ + 20 Phosphate + rib_ini_b2477_20. tl_ini_b2477_20_rib, no gene assigned.
- b2478_mRNA -> b2478_mRNA_1. b2478_mRNA_CONV, no gene assigned.
- b2478_mRNA_1 + 17 fmet_tRNA_met + 17 H2O + 17 rib_30_ini + 17 rib_50 -> 17 IF1_inact + 17 IF2-GDP + 17 IF3_inact + 17 H+ + 17 Phosphate + rib_ini_b2478_17. tl_ini_b2478_17_rib, no gene assigned.
- b2478_mRNA_1 + fmet_tRNA_met + H2O + rib_30_ini + rib_50 -> IF1_inact + IF2-GDP + IF3_inact + H+ + Phosphate + rib_ini_b2478_1. tl_ini_b2478_1_rib, no gene assigned.
- b2478_mRNA_1 + 8 fmet_tRNA_met + 8 H2O + 8 rib_30_ini + 8 rib_50 -> 8 IF1_inact + 8 IF2-GDP + 8 IF3_inact + 8 H+ + 8 Phosphate + rib_ini_b2478_8. tl_ini_b2478_8_rib, no gene assigned.
- TU00258_DNA_neu -> TU00258_DNA_act. TU00258_DNA_act_bind, no gene assigned.
- RNAP_70 + TU00258_DNA_act + 4 ATP C10H12N5O13P3 + 2 CTP C9H12N3O14P3 + 4 GTP C10H12N5O14P3 + 6 UTP C9H11N2O15P3 -> RpoD_mono_inact + 15 Diphosphate + transcr_ini_TU00258_cplx. tscr_ini_TU00258, no gene assigned.
- GreA_mono + GreB_mono + Mfd_mono + NusA_mono + NusG_mono + Rho_hexa + RpoZ_mono + transcr_ini_TU00258_cplx <-> transcr_elo_TU00258_cplx. tscr_elo_TU00258_ini_rho_dep, no gene assigned.
- 384 ATP C10H12N5O13P3 + 350 CTP C9H12N3O14P3 + 386 GTP C10H12N5O14P3 + 3 H2O + transcr_elo_TU00258_cplx + 339 UTP C9H11N2O15P3 -> GreA_mono_inact + GreB_mono_inact + Mfd_mono_inact + NusA_mono_inact + NusG_mono_inact + Rho_hexa_inact + RpoZ_mono_inact + TU00258_DNA_neu + TU00258_mRNA + 3 ADP C10H12N5O10P2 + 3 H+ + hRNAP_inact + 3 Phosphate + 1456 Diphosphate. tscr_elo_term_TU00258_rho_dep, no gene assigned.
- RNase_III_dim + TU00258_mRNA <-> TU00258_mRNA_cleav_cplx. TU00258_cleavage_cplx, no gene assigned.
- TU00258_mRNA_cleav_cplx + 15 H2O -> RNase_III_dim_inact + 7 AMP C10H12N5O7P + b3287_mRNA + b3288_mRNA + 2 CMP C9H12N3O8P + 3 GMP C10H12N5O8P + 15 H+ + 2 UMP C9H11N2O9P. TU00258_cleavage, no gene assigned.
- b3287_mRNA -> b3287_mRNA_1. b3287_mRNA_CONV, no gene assigned.
- b3287_mRNA_1 + fmet_tRNA_met + H2O + rib_30_ini + rib_50 -> IF1_inact + IF2-GDP + IF3_inact + H+ + Phosphate + rib_ini_b3287_1. tl_ini_b3287_1_rib, no gene assigned.
- b3287_mRNA_1 + 4 fmet_tRNA_met + 4 H2O + 4 rib_30_ini + 4 rib_50 -> 4 IF1_inact + 4 IF2-GDP + 4 IF3_inact + 4 H+ + 4 Phosphate + rib_ini_b3287_4. tl_ini_b3287_4_rib, no gene assigned.
- b3287_mRNA_1 + 9 fmet_tRNA_met + 9 H2O + 9 rib_30_ini + 9 rib_50 -> 9 IF1_inact + 9 IF2-GDP + 9 IF3_inact + 9 H+ + 9 Phosphate + rib_ini_b3287_9. tl_ini_b3287_9_rib, no gene assigned.
- b3288_mRNA -> b3288_mRNA_1. b3288_mRNA_CONV, no gene assigned.
- b3288_mRNA_1 + 18 fmet_tRNA_met + 18 H2O + 18 rib_30_ini + 18 rib_50 -> 18 IF1_inact + 18 IF2-GDP + 18 IF3_inact + 18 H+ + 18 Phosphate + rib_ini_b3288_18. tl_ini_b3288_18_rib, no gene assigned.
- b3288_mRNA_1 + fmet_tRNA_met + H2O + rib_30_ini + rib_50 -> IF1_inact + IF2-GDP + IF3_inact + H+ + Phosphate + rib_ini_b3288_1. tl_ini_b3288_1_rib, no gene assigned.
- b3288_mRNA_1 + 9 fmet_tRNA_met + 9 H2O + 9 rib_30_ini + 9 rib_50 -> 9 IF1_inact + 9 IF2-GDP + 9 IF3_inact + 9 H+ + 9 Phosphate + rib_ini_b3288_9. tl_ini_b3288_9_rib, no gene assigned.
- TU00265_DNA_neu -> TU00265_DNA_act. TU00265_DNA_act_bind, no gene assigned.
- RNAP_70 + TU00265_DNA_act + 6 ATP C10H12N5O13P3 + 4 GTP C10H12N5O14P3 + 6 UTP C9H11N2O15P3 -> RpoD_mono_inact + 15 Diphosphate + transcr_ini_TU00265_cplx. tscr_ini_TU00265, no gene assigned.
- GreA_mono + GreB_mono + Mfd_mono + NusA_mono + NusG_mono + RpoZ_mono + transcr_ini_TU00265_cplx <-> transcr_elo_TU00265_cplx. tscr_elo_TU00265_ini, no gene assigned.
- 278 ATP C10H12N5O13P3 + 277 CTP C9H12N3O14P3 + 326 GTP C10H12N5O14P3 + transcr_elo_TU00265_cplx + 270 UTP C9H11N2O15P3 -> GreA_mono_inact + GreB_mono_inact + Mfd_mono_inact + NusA_mono_inact + NusG_mono_inact + RpoZ_mono_inact + TU00265_DNA_neu + TU00265_mRNA + hRNAP_inact + 1151 Diphosphate. tscr_elo_term_TU00265, no gene assigned.
- RNase_III_dim + TU00265_mRNA <-> TU00265_mRNA_cleav_cplx. TU00265_cleavage_cplx, no gene assigned.
- TU00265_mRNA_cleav_cplx + 7 H2O -> RNase_III_dim_inact + AMP C10H12N5O7P + b3005_mRNA + b3006_mRNA + 2 CMP C9H12N3O8P + GMP C10H12N5O8P + 7 H+ + 2 UMP C9H11N2O9P. TU00265_cleavage, no gene assigned.
- b3005_mRNA -> b3005_mRNA_1. b3005_mRNA_CONV, no gene assigned.
- b3006_mRNA -> b3006_mRNA_1. b3006_mRNA_CONV, no gene assigned.
- b3006_mRNA_1 + 14 fmet_tRNA_met + 14 H2O + 14 rib_30_ini + 14 rib_50 -> 14 IF1_inact + 14 IF2-GDP + 14 IF3_inact + 14 H+ + 14 Phosphate + rib_ini_b3006_14. tl_ini_b3006_14_rib, no gene assigned.
- b3006_mRNA_1 + fmet_tRNA_met + H2O + rib_30_ini + rib_50 -> IF1_inact + IF2-GDP + IF3_inact + H+ + Phosphate + rib_ini_b3006_1. tl_ini_b3006_1_rib, no gene assigned.
- b3006_mRNA_1 + 7 fmet_tRNA_met + 7 H2O + 7 rib_30_ini + 7 rib_50 -> 7 IF1_inact + 7 IF2-GDP + 7 IF3_inact + 7 H+ + 7 Phosphate + rib_ini_b3006_7. tl_ini_b3006_7_rib, no gene assigned.
- TU00266_DNA_neu -> TU00266_DNA_act. TU00266_DNA_act_bind, no gene assigned.
- RNAP_70 + TU00266_DNA_act + 7 ATP C10H12N5O13P3 + CTP C9H12N3O14P3 + 3 GTP C10H12N5O14P3 + 5 UTP C9H11N2O15P3 -> RpoD_mono_inact + 15 Diphosphate + transcr_ini_TU00266_cplx. tscr_ini_TU00266, no gene assigned.
- GreA_mono + GreB_mono + Mfd_mono + NusA_mono + NusG_mono + Rho_hexa + RpoZ_mono + transcr_ini_TU00266_cplx <-> transcr_elo_TU00266_cplx. tscr_elo_TU00266_ini_rho_dep, no gene assigned.
- 611 ATP C10H12N5O13P3 + 634 CTP C9H12N3O14P3 + 784 GTP C10H12N5O14P3 + 3 H2O + transcr_elo_TU00266_cplx + 604 UTP C9H11N2O15P3 -> GreA_mono_inact + GreB_mono_inact + Mfd_mono_inact + NusA_mono_inact + NusG_mono_inact + Rho_hexa_inact + RpoZ_mono_inact + TU00266_DNA_neu + TU00266_mRNA + 3 ADP C10H12N5O10P2 + 3 H+ + hRNAP_inact + 3 Phosphate + 2630 Diphosphate. tscr_elo_term_TU00266_rho_dep, no gene assigned.
- RNase_III_dim + TU00266_mRNA <-> TU00266_mRNA_cleav_cplx. TU00266_cleavage_cplx, no gene assigned.
- TU00266_mRNA_cleav_cplx + 29 H2O -> RNase_III_dim_inact + 15 AMP C10H12N5O7P + b1091_mRNA + b1092_v1_mRNA + b1093_v2_mRNA + 2 CMP C9H12N3O8P + 6 GMP C10H12N5O8P + 29 H+ + 4 UMP C9H11N2O9P. TU00266_cleavage, no gene assigned.
- b1091_mRNA -> b1091_mRNA_1. b1091_mRNA_CONV, no gene assigned.
- b1092_v1_mRNA -> b1092_mRNA_1. b1092_v1_mRNA_CONV, no gene assigned.
- b1093_v2_mRNA -> b1093_mRNA_1. b1093_v2_mRNA_CONV, no gene assigned.
- TU00267_DNA_neu -> TU00267_DNA_act. TU00267_DNA_act_bind, no gene assigned.
- RNAP_70 + TU00267_DNA_act + 5 ATP C10H12N5O13P3 + 5 CTP C9H12N3O14P3 + GTP C10H12N5O14P3 + 5 UTP C9H11N2O15P3 -> RpoD_mono_inact + 15 Diphosphate + transcr_ini_TU00267_cplx. tscr_ini_TU00267, no gene assigned.
- GreA_mono + GreB_mono + Mfd_mono + NusA_mono + NusG_mono + Rho_hexa + RpoZ_mono + transcr_ini_TU00267_cplx <-> transcr_elo_TU00267_cplx. tscr_elo_TU00267_ini_rho_dep, no gene assigned.
- 104 ATP C10H12N5O13P3 + 99 CTP C9H12N3O14P3 + 125 GTP C10H12N5O14P3 + 3 H2O + transcr_elo_TU00267_cplx + 115 UTP C9H11N2O15P3 -> GreA_mono_inact + GreB_mono_inact + Mfd_mono_inact + NusA_mono_inact + NusG_mono_inact + Rho_hexa_inact + RpoZ_mono_inact + TU00267_DNA_neu + 3 ADP C10H12N5O10P2 + b0180_mRNA + 3 H+ + hRNAP_inact + 3 Phosphate + 440 Diphosphate. tscr_elo_term_TU00267_rho_dep, no gene assigned.
- b0180_mRNA -> b0180_mRNA_1. b0180_mRNA_CONV, no gene assigned.
- TU00268_DNA_neu -> TU00268_DNA_act. TU00268_DNA_act_bind, no gene assigned.